Roseibacterium-elongatum (paromita98/RECONSTRUCTION-OF-GENOME-SCALE-METABOLIC-MODEL): 2,4,5-trichlorophenoxyacetate degradation
Organism: Roseicyclus elongatus
4 reactions and 7 genes.

1. 3-oxoadipate:NAD+ oxidoreductase, EC 1.3.1.32
   H+ + NADH + Maleylacetate => NAD + 3-Oxoadipate  (cytosol)
   Genes: NZ_CP004372_1_1262262_1260847 or NZ_CP004372_1_1632638_1631514 or NZ_CP004372_1_2198498_2197077 or NZ_CP004372_1_3537424_3536006 or NZ_CP004372_1_561563_560139 or NZ_CP004372_1_776110_774680

2. 3-oxoadipate:NADP+ oxidoreductase, EC 1.3.1.32
   H+ + NADPH + Maleylacetate => NADP + 3-Oxoadipate  (cytosol)
   Genes: NZ_CP004372_1_1262262_1260847 or NZ_CP004372_1_1632638_1631514 or NZ_CP004372_1_2198498_2197077 or NZ_CP004372_1_3537424_3536006 or NZ_CP004372_1_561563_560139 or NZ_CP004372_1_776110_774680

3. 1,2,4-trihydroxybenzene:NAD oxidoreductase, EC 1.6.5.7
   2 H+ + NADH + Hydroxybenzoquinone => NAD + Hydroxyquinol  (cytosol)
   Genes: NZ_CP004372_1_1265619_1266212

4. maleylacetate reductase, EC 1.3.1.32
   H+ + NADH + 5-Methylmaleylacetate => NAD + 2-Methyl-3-oxoadipate  (cytosol)
   Genes: NZ_CP004372_1_1262262_1260847 or NZ_CP004372_1_1632638_1631514 or NZ_CP004372_1_2198498_2197077 or NZ_CP004372_1_3537424_3536006 or NZ_CP004372_1_561563_560139 or NZ_CP004372_1_776110_774680